Methionine Metabolism in an organism or community that the file does not name
Subsystem of iRHx_blood_KO_ppc.smbl (St659/SodalisFBAEvolution), a genome-scale metabolic model of an organism or community that the file does not name. It holds 8 reactions.
The model file names no subsystems; reactions are grouped by the subsystem or pathway that their identifiers have in BiGG, VMH, KEGG or MetaCyc, so a group may be only a fragment of its pathway.

reaction | equation | compartment | EC | gene rule | PMID
AHCYSNS: S-adenosylhomocysteine nucleosidase | S-Adenosyl-L-homocysteine + H2O -> Adenine + S-Ribosyl-L-homocysteine | cytosol | 3.2.2.9 | - | -
RHCCE: S-ribosylhomocysteine cleavage enzyme | S-Ribosyl-L-homocysteine -> 4,5-dihydroxy-2,3-pentanedione + L-Homocysteine | cytosol | 4.4.1.21 | - | -
METS: Methionine synthase | 5-Methyltetrahydrofolate + L-Homocysteine -> H+ + L-Methionine + 5,6,7,8-Tetrahydrofolate | cytosol | 2.1.1.13 | - | -
METAT: Methionine adenosyltransferase | ATP C10H12N5O13P3 + H2O + L-Methionine -> S-Adenosyl-L-methionine + Phosphate + Diphosphate | cytosol | 2.5.1.6 | - | -
HSST: Homoserine O-succinyltransferase | L-Homoserine + Succinyl-CoA -> CoA + O-Succinyl-L-homoserine | cytosol | 2.3.1.46 | - | -
SHSL1: O-succinylhomoserine lyase (L-cysteine) | L-Cysteine + O-Succinyl-L-homoserine -> L-Cystathionine + H+ + Succinate | cytosol | 2.5.1.48 | - | -
CYSTL: Cystathionine b-lyase | L-Cystathionine + H2O -> L-Homocysteine + Ammonium + Pyruvate | cytosol | 4.4.1.8 | - | -
METSOXR1: L-methionine-S-oxide reductase | L-Methionine Sulfoxide + Reduced thioredoxin -> H2O + L-Methionine + Oxidized thioredoxin | cytosol | 1.8.4.13, 1.8.4.14 | - | -